1965588.0 (lanl/friendlyNets): Pyruvate metabolism
Organism: Anaerofilum sp. An201
4 reactions and 6 genes.
The model file names no subsystems; reactions are grouped by the subsystem or pathway that their identifiers have in BiGG, VMH, KEGG or MetaCyc, so a group may be only a fragment of its pathway.

- Oxaloacetate + H+ => CO2 + Pyruvate in the cytosol. oxaloacetate carboxy-lyase (pyruvate-forming) (EC 1.1.1.38, 1.1.1.40, 4.1.1.112), encoded by WP_087294221.1 or WP_087290245.1 or WP_087294223.1.
- ATP + Phosphate + Pyruvate => PPi + AMP + Phosphoenolpyruvate + 2 H+ in the cytosol. ATP:pyruvate,phosphate phosphotransferase (EC 2.7.9.1), encoded by WP_087293712.1.
- Acetyl-CoA + Formate => CoA + Pyruvate in the cytosol. Acetyl-CoA:formate C-acetyltransferase (EC 2.3.1.54), encoded by WP_087292988.1.
- (R)-S-Lactoylglutathione <=> GSH + 2-Oxopropanal in the cytosol. (R)-S-Lactoylglutathione methylglyoxal-lyase (isomerizing) (EC 4.4.1.5), encoded by WP_087293264.1.

Genes: WP_087294221.1, WP_087290245.1, WP_087294223.1, WP_087293712.1, WP_087292988.1, WP_087293264.1